Taurine and hypotaurine metabolism - Helicobacter pylori Shi417
KEGG pathway hhr00430
Organism: Helicobacter pylori Shi417 (Prokaryotes > Bacteria > Campylobacterota > Helicobacter)
The steps and any description are KEGG's general ones. This genome's genes are matched to them by orthology.
Class: Metabolism > Metabolism of other amino acids

## Phosphate acetyltransferase-acetate kinase pathway, acetyl-CoA => acetate (module M00579, complete in this genome)
(1) Acetyl-CoA <=> Acetyl phosphate. Acetyl-CoA + Orthophosphate <=> CoA + Acetyl phosphate (R00230, EC 2.3.1.8). Catalysed by phosphate acetyltransferase: HPSH417_04390.
(2) Acetyl phosphate <=> Acetate. ATP + Acetate <=> ADP + Acetyl phosphate (R00315, EC 2.7.2.1). Catalysed by acetate kinase: HPSH417_04385.

## Further reactions
Taurine => 5-L-Glutamyl-taurine. (5-L-Glutamyl)-peptide + Taurine <=> Peptide + 5-L-Glutamyl-taurine (R01687, EC 2.3.2.2). Catalysed by gamma-glutamyltranspeptidase / glutathione hydrolase: HPSH417_05300.
L-Alanine <=> Pyruvate. L-Alanine + NAD+ + H2O <=> Pyruvate + Ammonia + NADH + H+ (R00396, EC 1.4.1.1). Catalysed by alanine dehydrogenase: HPSH417_07685.

## Modules complete in this genome
Phosphate acetyltransferase-acetate kinase pathway, acetyl-CoA => acetate (M00579)
